Path2Models BMID000000141429: Steroid hormone biosynthesis
Organism: Lactobacillus reuteri (strain DSM 20016)
3 reactions and 2 genes.
The model assigns no subsystems; reactions are grouped by the KEGG pathway of their KEGG reaction, so a group may be only a fragment of its pathway. Arrows are two-way because the pipeline did not curate directions.

1. Testosterone:NADP+ 17-oxidoreductase (MNXR3030_i), EC 1.1.1.239, 1.1.1.51, 1.1.1.62, 1.1.1.63, 1.1.1.64
   H(+) + androstenedione + NADPH <=> testosterone + NADP(+)  (intracellular)
   Genes: MetaCyc_GC7Y_186_MONOMER

2. Androsterone:NADP+ oxidoreductase (MNXR5672_i), EC 1.1.1.209, 1.1.1.213, 1.1.1.50
   H(+) + 5alpha-androstane-3,17-dione + NADPH <=> NADP(+) + androsterone  (intracellular)
   Genes: MetaCyc_GC7Y_66_MONOMER

3. Pregnenolone:NAD+ 3-oxidoreductase (MNXR3037_i), EC 1.1.1.145, 1.1.1.51, 5.3.3.1
   H(+) + NADH(2-) + progesterone <=> pregnenolone + NAD(+)  (intracellular)
   Genes: MetaCyc_GC7Y_186_MONOMER